Organism: Saccharomyces cerevisiae S288C
Source: YMDB

Reactions of these enzymes among the pathway's metabolites:
1. PA(12:0/14:1(11Z)) + Hydrogen Ion + Cytidine triphosphate => Pyrophosphate + CDP-DG(12:0/14:1(11Z)); enzyme: Phosphatidate cytidylyltransferase (CDS1), Phosphatidate cytidylyltransferase, mitochondrial (TAM41)
2. CDP-DG(12:0/14:1(11Z)) + Glycerol 3-phosphate => PGP(16:0/16:0) + Hydrogen Ion + Cytidine monophosphate; enzyme: CDP-diacylglycerol--glycerol-3-phosphate 3-phosphatidyltransferase (PGS1)
3. PGP(16:0/16:0) + water => phosphate + PG(16:0/16:0); enzyme: Phosphatidylglycerophosphatase GEP4, mitochondrial (GEP4)
4. PG(16:0/16:0) + CDP-DG(23:1(11Z)/23:1(11Z)) => Cytidine monophosphate + Hydrogen Ion + CL(12:0/14:1(11Z)/23:1(11Z)/23:1(11Z)); enzyme: Cardiolipin synthase (CRD1)
5. CL(12:0/14:1(11Z)/23:1(11Z)/23:1(11Z)) => 1-MLCL(0:0/16:0/16:0/16:0); enzyme: Cld1p (N1P9W4)
6. 2-MLCL(16:0/16:0/16:0/0:0) => CL(12:0/14:1(11Z)/23:1(11Z)/23:1(11Z)); enzyme: Taz1p (N1NWI7)

Proteins:
Probable 1-acyl-sn-glycerol-3-phosphate acyltransferase (SLC1, YDL052C, P33333); Glycerol-3-phosphate O-acyltransferase 1 (GPT1, YBL011W, P32784); Glycerol-3-phosphate O-acyltransferase 2 (GPT2, YKR067W, P36148); Lysophospholipid acyltransferase (ALE1, YOR175C, Q08548); CDP-diacylglycerol--glycerol-3-phosphate 3-phosphatidyltransferase (PGS1, YCL004W, P25578); Phosphatidate cytidylyltransferase (CDS1, YBR029C, P38221); Cardiolipin synthase (CRD1, YDL142C, Q07560); Lipase 5 (TGL5, YOR081C, Q12043); Lipase 4 (TGL4, YKR089C, P36165); Phosphatidylglycerophosphatase GEP4, mitochondrial (GEP4, YHR100C, P38812); Taz1p (N1NWI7); Cld1p (N1P9W4); Mitochondrial distribution and morphology protein 35 (MDM35, YKL053C-A, O60200); Mitochondrial distribution and morphology protein 10 (MDM10, YAL010C, P18409); Maintenance of mitochondrial morphology protein 1 (MMM1, YLL006W, P41800); Mitochondrial distribution and morphology protein 34 (MDM34, YGL219C, P53083); Phosphatidate cytidylyltransferase, mitochondrial (TAM41, YGR046W, P53230); Protein UPS1, mitochondrial (UPS1, YLR193C, Q05776); Lysophosphatidic acid:oleoyl-CoA acyltransferase 1 (LOA1, YPR139C, Q06508); Mitochondrial distribution and morphology protein 12 (MDM12, YOL009C, Q92328)

Metabolites:
Coenzyme A; Glycerol 3-phosphate; Pyrophosphate; LPA(16:0/0:0); Cytidine triphosphate; Palmityl-CoA; Dihydroxyacetone phosphate; Cytidine monophosphate; NADPH; NADP; hexadec-2-enoyl-CoA; palmitoyl-CoA; hydron; water; phosphate; PA(16:0/16:1(9Z)); CL(12:0/14:1(11Z)/23:1(11Z)/23:1(11Z)); 1-MLCL(0:0/16:0/16:0/16:0); 2-MLCL(16:0/16:0/16:0/0:0); CDP-DG(12:0/14:1(11Z)); CDP-DG(23:1(11Z)/23:1(11Z)); PA(12:0/14:1(11Z)); PGP(16:0/16:0); PG(16:0/16:0); Glycerone phosphate

Pathway: Cardiolipin Biosynthesis CL(12:0/14:1(11Z)/23:1(11Z)/23:1(11Z)) (PW006576)